A KEGG organism pathway
Organism: Candidatus Methylacidiphilum fumarolicum (Prokaryotes > Bacteria > Verrucomicrobiota > Methylacidiphilum)
Genes are placed on KEGG's reference pathway by orthology. The organism may not use every step.

Reaction sequence 1:
(1) Nitrate => Nitrite. Nitrite + Acceptor + H2O <=> Nitrate + Reduced acceptor (R00798, EC 1.7.99.-). Catalysed by assimilatory nitrate reductase catalytic subunit: nasC (MFUM_1297).
(2) Nitrite => Ammonia. Ammonia + 3 NAD+ + 2 H2O <=> Nitrite + 3 NADH + 3 H+ (R00787, EC 1.7.1.4). Catalysed by nitrite reductase [NAD(P)H] small subunit: nirD (MFUM_1295); nitrite reductase [NAD(P)H] large subunit: nasD (MFUM_1296). Alternatively: Ammonia + 3 NADP+ + 2 H2O <=> Nitrite + 3 NADPH + 3 H+ (R00789, EC 1.7.1.4). Catalysed by nitrite reductase [NAD(P)H] small subunit: nirD; nitrite reductase [NAD(P)H] large subunit: nasD.

Reaction sequence 2 (genes listed for only part of it):
(1) Nitrogen => Ammonia. 16 ATP + Nitrogen + 8 Reduced ferredoxin + 8 H+ + 16 H2O <=> 16 Orthophosphate + 16 ADP + 8 Oxidized ferredoxin + 2 Ammonia + Hydrogen (R05185, EC 1.18.6.1). Catalysed by nitrogenase molybdenum-iron protein alpha chain: nifD (MFUM_0531); nitrogenase iron protein NifH: nifH (MFUM_0530); nitrogenase molybdenum-iron protein beta chain: nifK (MFUM_0532).
(2) Ammonia => Hydroxylamine. Ammonia + Oxygen + Ubiquinol <=> Hydroxylamine + H2O + Ubiquinone (R00148, EC 1.14.99.39). Catalysed by methane/ammonia monooxygenase subunit B: pmoB3 (MFUM_1604), pmoB1 (MFUM_1791), pmoB2 (MFUM_1794); methane/ammonia monooxygenase subunit C: pmoC3 (MFUM_1606), pmoC (MFUM_1788), pmoC (MFUM_1793), pmoC2 (MFUM_1796).
(3) Hydroxylamine => Nitrite. Hydroxylamine + H2O + 4 Ferricytochrome c <=> Nitrite + 4 Ferrocytochrome c + 5 H+ (R10164, EC 1.7.2.6). Catalysed by hydroxylamine dehydrogenase: hao (MFUM_2472).
(4) Nitrite => Nitric oxide. Nitric oxide + H2O + Ferricytochrome c <=> Nitrite + Ferrocytochrome c + H+ (R00783, EC 1.7.2.1). Catalysed by nitrite reductase (NO-forming): MFUM_1120, MFUM_1973. Alternatively: Nitric oxide + H2O + Oxidized azurin <=> Nitrite + Reduced azurin + H+ (R00785, EC 1.7.2.1). Catalysed by nitrite reductase (NO-forming): MFUM_1120, MFUM_1973.
(5) Nitric oxide => Nitrous oxide. 2 Nitric oxide + 2 Ferrocytochrome c + 2 H+ <=> Nitrous oxide + 2 Ferricytochrome c + H2O (R00294, EC 1.7.2.5). Catalysed by nitric oxide reductase subunit C: norC (MFUM_0036); nitric oxide reductase subunit B: MFUM_0037.
(6) Nitrous oxide => Nitrogen. Reaction R02804. No gene is listed for this step.
(7) From the product of step 4: Nitric oxide + Ammonia => Hydrazine. Reaction R09799. No gene is listed for this step.
(8) Hydrazine => Nitrogen. Reaction R07174. No gene is listed for this step.

The pathway described above: Nitrogen cycle - Candidatus Methylacidiphilum fumarolicum
KEGG pathway mfh01310
Class: Pathway map

Modules complete in this genome:
- Assimilatory nitrate reduction, nitrate => ammonia (M00531)
- Nitrogen fixation, nitrogen => ammonia (M00175)
